One subsystem of KBase model GCF_000190555.1, a genome-scale metabolic model of Deinococcus proteolyticus MRP: 14 reactions and 12 genes.
The model file names no subsystems; reactions are grouped by the subsystem or pathway that their identifiers have in BiGG, VMH, KEGG or MetaCyc, so a group may be only a fragment of its pathway.

reaction | equation | compartment | EC | gene rule | PMID
5-Amino-2-oxopentanoate:2-oxoglutarate aminotransferase | 2-Oxoglutarate + L-histidinol-phosphate <=> L-Glutamate + imidazole acetol-phosphate | cytosol | 2.6.1.9 | IO79_RS08550 | -
N-Formimino-L-glutamate formiminohydrolase | L-Glutamate + Formamide => H2O + N-Formimino-L-glutamate | cytosol | 3.5.3.8 | IO79_RS10690 | -
1-(5-phospho-D-ribosyl)-ATP:diphosphate phospho-alpha-D-ribosyl-transferase | ATP + PRPP => PPi + H+ + Phosphoribosyl-ATP | cytosol | 2.4.2.17 | IO79_RS10495 | -
Phosphoribosyl-ATP pyrophosphohydrolase | H2O + Phosphoribosyl-ATP => PPi + 2 H+ + Phosphoribosyl-AMP | cytosol | 3.6.1.31 | IO79_RS10465 | -
1-(5-phospho-D-ribosyl)-AMP 1,6-hydrolase | H2O + Phosphoribosyl-AMP <=> phosphoribosylformiminoaicar-phosphate | cytosol | 3.5.4.19 | IO79_RS10465 | -
N-(5'-Phospho-D-ribosylformimino)-5-amino-1- (5''-phospho-D-ribosyl)-4-imidazolecarboxamide ketol-isomerase | H+ + phosphoribosylformiminoaicar-phosphate <=> phosphoribulosylformimino-AICAR-phosphate | cytosol | 5.3.1.16 | IO79_RS10475 | -
Imidazole-glycerol-3-phosphate synthase | L-Glutamine + phosphoribulosylformimino-AICAR-phosphate => L-Glutamate + 2 H+ + D-erythro-imidazol-glycerol-phosphate + AICAR | cytosol | 2.4.2.-, 4.1.3.-, 4.3.2.10 | IO79_RS10480 and IO79_RS10470 | -
D-erythro-1-(Imidazol-4-yl)glycerol 3-phosphate hydro-lyase | D-erythro-imidazol-glycerol-phosphate => H2O + imidazole acetol-phosphate | cytosol | 4.2.1.19 | IO79_RS10485 | -
L-Histidinol-phosphate phosphohydrolase | H2O + L-histidinol-phosphate => Phosphate + L-Histidinol | cytosol | 3.1.3.15 | IO79_RS10485 | -
L-Histidinol:NAD+ oxidoreductase | NAD + L-Histidinol <=> NADH + H+ + L-Histidinal | cytosol | 1.1.1.23 | IO79_RS10490 | -
L-Histidinal:NAD+ oxidoreductase | H2O + NAD + L-Histidinal => NADH + 2 H+ + L-Histidine | cytosol | 1.1.1.23 | IO79_RS10490 | -
L-histidine ammonia-lyase (urocanate-forming) | L-Histidine => NH3 + Urocanate | cytosol | 4.3.1.3 | IO79_RS10680 | -
4,5-Dihydro-4-oxo-5-imidazolepropanoate hydro-lyase | H+ + 4-Imidazolone-5-propanoate <=> H2O + Urocanate | cytosol | 4.2.1.49 | IO79_RS10700 | -
4-imidazolone-5-propanoate amidohydrolase | H2O + H+ + 4-Imidazolone-5-propanoate => N-Formimino-L-glutamate | cytosol | 3.5.2.7 | IO79_RS10685 | -

Subsystem: Histidine metabolism